Pathway: Biosynthesis of secondary metabolites - Renibacterium salmoninarum (part 1 of 2)
KEGG pathway rsa01110
Organism: Renibacterium salmoninarum (Prokaryotes > Bacteria > Actinomycetota > Renibacterium)
The steps and any description are KEGG's general ones. This genome's genes are matched to them by orthology.
Class: Pathway map

[Valine/isoleucine biosynthesis, pyruvate => valine / 2-oxobutanoate => isoleucine (module M00019, complete in this genome)]
1. Pyruvate <=> (S)-2-Acetolactate. (S)-2-Acetolactate + CO2 <=> 2 Pyruvate (R00226, EC 2.2.1.6). Catalysed by acetolactate synthase I/II/III large subunit: RSal33209_0216, RSal33209_1043; acetolactate synthase I/III small subunit: RSal33209_1044.
2. (S)-2-Acetolactate <=> 3-Hydroxy-3-methyl-2-oxobutanoic acid (R05071, EC 1.1.1.86). Catalysed by ketol-acid reductoisomerase: RSal33209_1045.
3. 3-Hydroxy-3-methyl-2-oxobutanoic acid <=> (R)-2,3-Dihydroxy-3-methylbutanoate. (R)-2,3-Dihydroxy-3-methylbutanoate + NADP+ <=> 3-Hydroxy-3-methyl-2-oxobutanoic acid + NADPH + H+ (R04440, EC 1.1.1.86). Catalysed by ketol-acid reductoisomerase: RSal33209_1045.
Alternative to steps 2-3: (S)-2-Acetolactate => (R)-2,3-Dihydroxy-3-methylbutanoate. (R)-2,3-Dihydroxy-3-methylbutanoate + NADP+ <=> (S)-2-Acetolactate + NADPH + H+ (R04439, EC 1.1.1.86). Catalysed by ketol-acid reductoisomerase: RSal33209_1045.
4. (R)-2,3-Dihydroxy-3-methylbutanoate <=> 3-Methyl-2-oxobutanoic acid. (R)-2,3-Dihydroxy-3-methylbutanoate <=> 3-Methyl-2-oxobutanoic acid + H2O (R04441, EC 4.2.1.9). Catalysed by dihydroxy-acid dehydratase: RSal33209_1042.
5. 3-Methyl-2-oxobutanoic acid <=> L-Valine. L-Valine + 2-Oxoglutarate <=> 3-Methyl-2-oxobutanoic acid + L-Glutamate (R01214, EC 2.6.1.42). Catalysed by branched-chain amino acid aminotransferase: RSal33209_1061.
6. New starting compound: 2-Oxobutanoate <=> (S)-2-Aceto-2-hydroxybutanoate. Pyruvate + 2-Oxobutanoate <=> (S)-2-Aceto-2-hydroxybutanoate + CO2 (R08648, EC 2.2.1.6). Catalysed by acetolactate synthase I/II/III large subunit: RSal33209_0216, RSal33209_1043; acetolactate synthase I/III small subunit: RSal33209_1044.
7. (S)-2-Aceto-2-hydroxybutanoate <=> (R)-3-Hydroxy-3-methyl-2-oxopentanoate (R05069, EC 1.1.1.86). Catalysed by ketol-acid reductoisomerase: RSal33209_1045.
8. (R)-3-Hydroxy-3-methyl-2-oxopentanoate <=> (R)-2,3-Dihydroxy-3-methylpentanoate. (R)-2,3-Dihydroxy-3-methylpentanoate + NADP+ <=> (R)-3-Hydroxy-3-methyl-2-oxopentanoate + NADPH + H+ (R05068, EC 1.1.1.86). Catalysed by ketol-acid reductoisomerase: RSal33209_1045.
9. (R)-2,3-Dihydroxy-3-methylpentanoate <=> (S)-3-Methyl-2-oxopentanoic acid. (R)-2,3-Dihydroxy-3-methylpentanoate <=> (S)-3-Methyl-2-oxopentanoic acid + H2O (R05070, EC 4.2.1.9). Catalysed by dihydroxy-acid dehydratase: RSal33209_1042.
10. (S)-3-Methyl-2-oxopentanoic acid <=> L-Isoleucine. L-Isoleucine + 2-Oxoglutarate <=> (S)-3-Methyl-2-oxopentanoic acid + L-Glutamate (R02199, EC 2.6.1.42). Catalysed by branched-chain amino acid aminotransferase: RSal33209_1061.

[Histidine biosynthesis, PRPP => histidine (module M00026, complete in this genome)]
1. 5-Phospho-alpha-D-ribose 1-diphosphate <=> 1-(5-Phospho-D-ribosyl)-ATP. 1-(5-Phospho-D-ribosyl)-ATP + Diphosphate <=> ATP + 5-Phospho-alpha-D-ribose 1-diphosphate (R01071, EC 2.4.2.17). Catalysed by ATP phosphoribosyltransferase: hisG (RSal33209_2342).
2. 1-(5-Phospho-D-ribosyl)-ATP <=> Phosphoribosyl-AMP. 1-(5-Phospho-D-ribosyl)-ATP + H2O <=> Phosphoribosyl-AMP + Diphosphate (R04035, EC 3.6.1.31). Catalysed by phosphoribosyl-ATP pyrophosphohydrolase: hisI (RSal33209_2343).
3. Phosphoribosyl-AMP <=> 5-(5-Phospho-D-ribosylaminoformimino)-1-(5-phosphoribosyl)-imidazole-4-carboxamide. Phosphoribosyl-AMP + H2O <=> 5-(5-Phospho-D-ribosylaminoformimino)-1-(5-phosphoribosyl)-imidazole-4-carboxamide (R04037, EC 3.5.4.19). Catalysed by phosphoribosyl-AMP cyclohydrolase: RSal33209_2338.
4. 5-(5-Phospho-D-ribosylaminoformimino)-1-(5-phosphoribosyl)-imidazole-4-carboxamide <=> N-(5'-Phospho-D-1'-ribulosylformimino)-5-amino-1-(5''-phospho-D-ribosyl)-4-imidazolecarboxamide (R04640, EC 5.3.1.16). Catalysed by phosphoribosyl isomerase A: RSal33209_0739.
5. N-(5'-Phospho-D-1'-ribulosylformimino)-5-amino-1-(5''-phospho-D-ribosyl)-4-imidazolecarboxamide <=> D-erythro-1-(Imidazol-4-yl)glycerol 3-phosphate. N-(5'-Phospho-D-1'-ribulosylformimino)-5-amino-1-(5''-phospho-D-ribosyl)-4-imidazolecarboxamide + L-Glutamine <=> D-erythro-1-(Imidazol-4-yl)glycerol 3-phosphate + 1-(5'-Phosphoribosyl)-5-amino-4-imidazolecarboxamide + L-Glutamate (R04558, EC 4.3.2.10). Catalysed by imidazole glycerol-phosphate synthase subunit HisF: RSal33209_2341; imidazole glycerol-phosphate synthase subunit HisH: RSal33209_0737.
6. D-erythro-1-(Imidazol-4-yl)glycerol 3-phosphate <=> 3-(Imidazol-4-yl)-2-oxopropyl phosphate. D-erythro-1-(Imidazol-4-yl)glycerol 3-phosphate <=> 3-(Imidazol-4-yl)-2-oxopropyl phosphate + H2O (R03457, EC 4.2.1.19). Catalysed by imidazoleglycerol-phosphate dehydratase: RSal33209_0736.
7. 3-(Imidazol-4-yl)-2-oxopropyl phosphate <=> L-Histidinol phosphate. L-Histidinol phosphate + 2-Oxoglutarate <=> 3-(Imidazol-4-yl)-2-oxopropyl phosphate + L-Glutamate (R03243, EC 2.6.1.9). Catalysed by histidinol-phosphate aminotransferase: RSal33209_0567, RSal33209_0735.
8. L-Histidinol phosphate <=> L-Histidinol. L-Histidinol phosphate + H2O <=> L-Histidinol + Orthophosphate (R03013, EC 3.1.3.15). Catalysed by histidinol-phosphatase: RSal33209_1380.
9. L-Histidinol <=> L-Histidinal. L-Histidinol + NAD+ <=> L-Histidinal + NADH + H+ (R03012, EC 1.1.1.23). Catalysed by histidinol dehydrogenase: RSal33209_2479.
10. L-Histidinal <=> L-Histidine. L-Histidinal + H2O + NAD+ <=> L-Histidine + NADH + H+ (R01163, EC 1.1.1.23). Catalysed by histidinol dehydrogenase: RSal33209_2479.

[Siroheme biosynthesis, glutamyl-tRNA => siroheme (module M00846, complete in this genome)]
1. L-Glutamyl-tRNA(Glu) <=> (S)-4-Amino-5-oxopentanoate. L-Glutamyl-tRNA(Glu) + NADPH + H+ <=> (S)-4-Amino-5-oxopentanoate + tRNA(Glu) + NADP+ (R04109, EC 1.2.1.70). Catalysed by glutamyl-tRNA reductase: RSal33209_1218.
2. (S)-4-Amino-5-oxopentanoate <=> 5-Aminolevulinate. 5-Aminolevulinate <=> (S)-4-Amino-5-oxopentanoate (R02272, EC 5.4.3.8). Catalysed by glutamate-1-semialdehyde 2,1-aminomutase: RSal33209_1227.
3. 5-Aminolevulinate <=> Porphobilinogen. 2 5-Aminolevulinate <=> Porphobilinogen + 2 H2O (R00036, EC 4.2.1.24). Catalysed by porphobilinogen synthase: RSal33209_1225.
4. Porphobilinogen <=> Hydroxymethylbilane. 4 Porphobilinogen + H2O <=> Hydroxymethylbilane + 4 Ammonia (R00084, EC 2.5.1.61). Catalysed by hydroxymethylbilane synthase: RSal33209_1223.
5. Hydroxymethylbilane <=> Uroporphyrinogen III. Hydroxymethylbilane <=> Uroporphyrinogen III + H2O (R03165, EC 4.2.1.75). Catalysed by uroporphyrinogen-III synthase: RSal33209_1224.
6. Uroporphyrinogen III <=> Precorrin 2. 2 S-Adenosyl-L-methionine + Uroporphyrinogen III <=> 2 S-Adenosyl-L-homocysteine + Precorrin 2 (R03194, EC 2.1.1.107). Catalysed by uroporphyrin-III C-methyltransferase / precorrin-2 dehydrogenase / sirohydrochlorin ferrochelatase: RSal33209_2609.
7. Precorrin 2 <=> Sirohydrochlorin. Precorrin 2 + NAD+ <=> Sirohydrochlorin + NADH + H+ (R03947, EC 1.3.1.76). Catalysed by uroporphyrin-III C-methyltransferase / precorrin-2 dehydrogenase / sirohydrochlorin ferrochelatase: RSal33209_2609.
8. Sirohydrochlorin <=> Siroheme. Siroheme + 2 H+ <=> Fe2+ + Sirohydrochlorin (R02864, EC 4.99.1.4). Catalysed by uroporphyrin-III C-methyltransferase / precorrin-2 dehydrogenase / sirohydrochlorin ferrochelatase: RSal33209_2609.

[Threonine biosynthesis, aspartate => homoserine => threonine (module M00018, complete in this genome)]
1. L-Aspartate <=> 4-Phospho-L-aspartate. ATP + L-Aspartate <=> ADP + 4-Phospho-L-aspartate (R00480, EC 2.7.2.4). Catalysed by aspartate kinase: RSal33209_3360.
2. 4-Phospho-L-aspartate <=> L-Aspartate 4-semialdehyde. L-Aspartate 4-semialdehyde + Orthophosphate + NADP+ <=> 4-Phospho-L-aspartate + NADPH + H+ (R02291, EC 1.2.1.11). Catalysed by aspartate-semialdehyde dehydrogenase: RSal33209_0956.
3. L-Aspartate 4-semialdehyde <=> L-Homoserine. L-Homoserine + NAD+ <=> L-Aspartate 4-semialdehyde + NADH + H+ (R01773, EC 1.1.1.3). Catalysed by homoserine dehydrogenase: RSal33209_1429. Alternatively: L-Homoserine + NADP+ <=> L-Aspartate 4-semialdehyde + NADPH + H+ (R01775, EC 1.1.1.3). Catalysed by homoserine dehydrogenase: RSal33209_1429.
4. L-Homoserine <=> O-Phospho-L-homoserine. ATP + L-Homoserine <=> ADP + O-Phospho-L-homoserine (R01771, EC 2.7.1.39). Catalysed by homoserine kinase: RSal33209_1431.
5. O-Phospho-L-homoserine <=> L-Threonine. O-Phospho-L-homoserine + H2O <=> L-Threonine + Orthophosphate (R01466, EC 4.2.3.1). Catalysed by threonine synthase: RSal33209_1430.

[Leucine biosynthesis, 2-oxoisovalerate => 2-oxoisocaproate (module M00432, complete in this genome)]
1. 3-Methyl-2-oxobutanoic acid + Acetyl-CoA <=> alpha-Isopropylmalate. alpha-Isopropylmalate + CoA <=> Acetyl-CoA + 3-Methyl-2-oxobutanoic acid + H2O (R01213, EC 2.3.3.13). Catalysed by 2-isopropylmalate synthase: RSal33209_1593.
2. alpha-Isopropylmalate <=> (2R,3S)-3-Isopropylmalate. alpha-Isopropylmalate <=> 2-Isopropylmaleate + H2O (R03968, EC 4.2.1.33). Catalysed by 3-isopropylmalate/(R)-2-methylmalate dehydratase large subunit: RSal33209_1790; 3-isopropylmalate/(R)-2-methylmalate dehydratase small subunit: RSal33209_1789. Then: (2R,3S)-3-Isopropylmalate <=> 2-Isopropylmaleate + H2O (R04001, EC 4.2.1.33). Catalysed by 3-isopropylmalate/(R)-2-methylmalate dehydratase large subunit: RSal33209_1790; 3-isopropylmalate/(R)-2-methylmalate dehydratase small subunit: RSal33209_1789.
3. (2R,3S)-3-Isopropylmalate => 4-Methyl-2-oxopentanoate. (2R,3S)-3-Isopropylmalate + NAD+ <=> (2S)-2-Isopropyl-3-oxosuccinate + NADH + H+ (R04426, EC 1.1.1.85). Catalysed by 3-isopropylmalate dehydrogenase: RSal33209_1060. Then: 4-Methyl-2-oxopentanoate + CO2 <=> (2S)-2-Isopropyl-3-oxosuccinate (R01652). Non-enzymatic.

[Cysteine biosynthesis, serine => cysteine (module M00021, complete in this genome)]
1. L-Serine <=> O-Acetyl-L-serine. L-Serine + Acetyl-CoA <=> O-Acetyl-L-serine + CoA (R00586, EC 2.3.1.30). Catalysed by serine O-acetyltransferase: RSal33209_3325.
2. O-Acetyl-L-serine + Hydrogen sulfide <=> L-Cysteine. O-Acetyl-L-serine + Hydrogen sulfide <=> L-Cysteine + Acetate (R00897, EC 2.5.1.47). Catalysed by cysteine synthase: RSal33209_1405, RSal33209_3324.

[Heme biosynthesis, plants and bacteria, glutamate => heme (module M00121, partly present)]
1. L-Glutamate <=> L-Glutamyl-tRNA(Glu). tRNA(Glu) + L-Glutamate + ATP <=> L-Glutamyl-tRNA(Glu) + Diphosphate + AMP (R05578, EC 6.1.1.17). Catalysed by glutamyl-tRNA synthetase: RSal33209_1063, RSal33209_3355.
2. L-Glutamyl-tRNA(Glu) <=> (S)-4-Amino-5-oxopentanoate. Reaction R04109 (RSal33209_1218), as in step 1 of module M00846.
3. (S)-4-Amino-5-oxopentanoate <=> 5-Aminolevulinate. Reaction R02272 (RSal33209_1227), as in step 2 of module M00846.
4. 5-Aminolevulinate <=> Porphobilinogen. Reaction R00036 (RSal33209_1225), as in step 3 of module M00846.
5. Porphobilinogen <=> Hydroxymethylbilane. Reaction R00084 (RSal33209_1223), as in step 4 of module M00846.
6. Hydroxymethylbilane <=> Uroporphyrinogen III. Reaction R03165 (RSal33209_1224), as in step 5 of module M00846.
7. Uroporphyrinogen III <=> Coproporphyrinogen III. Uroporphyrinogen III <=> Coproporphyrinogen III + 4 CO2 (R03197, EC 4.1.1.37). Catalysed by uroporphyrinogen decarboxylase: RSal33209_1219.
8. Coproporphyrinogen III <=> Protoporphyrinogen IX. Reaction R03220 or R06895. No gene is listed for this step.
9. Protoporphyrinogen IX <=> Protoporphyrin. Protoporphyrinogen IX + 3 Oxygen <=> Protoporphyrin + 3 Hydrogen peroxide (R03222, EC 1.3.3.4). Catalysed by protoporphyrinogen/coproporphyrinogen III oxidase: RSal33209_1220.
10. Protoporphyrin <=> Heme. Protoporphyrin + Fe2+ <=> Heme + 2 H+ (R00310, EC 4.98.1.1). Catalysed by protoporphyrin/coproporphyrin ferrochelatase: RSal33209_1222.

[Riboflavin biosynthesis, plants and bacteria, GTP => riboflavin/FMN/FAD (module M00125, partly present)]
1. GTP <=> 2,5-Diamino-6-(5-phospho-D-ribosylamino)pyrimidin-4(3H)-one. GTP + 4 H2O <=> Formate + 2,5-Diamino-6-(5-phospho-D-ribosylamino)pyrimidin-4(3H)-one + 2 Orthophosphate (R00425, EC 3.5.4.25). Catalysed by GTP cyclohydrolase II: RSal33209_2345.
2. 2,5-Diamino-6-(5-phospho-D-ribosylamino)pyrimidin-4(3H)-one <=> 5-Amino-6-(5'-phosphoribosylamino)uracil. 2,5-Diamino-6-(5-phospho-D-ribosylamino)pyrimidin-4(3H)-one + H2O <=> 5-Amino-6-(5'-phosphoribosylamino)uracil + Ammonia (R03459, EC 3.5.4.26). Catalysed by diaminohydroxyphosphoribosylaminopyrimidine deaminase / 5-amino-6-(5-phosphoribosylamino)uracil reductase: ribD (RSal33209_2348).
3. 5-Amino-6-(5'-phosphoribosylamino)uracil <=> 5-Amino-6-(5'-phospho-D-ribitylamino)uracil. 5-Amino-6-(5'-phospho-D-ribitylamino)uracil + NADP+ <=> 5-Amino-6-(5'-phosphoribosylamino)uracil + NADPH + H+ (R03458, EC 1.1.1.193). Catalysed by diaminohydroxyphosphoribosylaminopyrimidine deaminase / 5-amino-6-(5-phosphoribosylamino)uracil reductase: ribD.
4. 5-Amino-6-(5'-phospho-D-ribitylamino)uracil <=> 5-Amino-6-(1-D-ribitylamino)uracil. Reaction R07280. No gene is listed for this step.
5. New starting compound: D-Ribulose 5-phosphate <=> L-3,4-Dihydroxybutan-2-one 4-phosphate. D-Ribulose 5-phosphate <=> L-3,4-Dihydroxybutan-2-one 4-phosphate + Formate (R07281, EC 4.1.99.12). Catalysed by 3,4-dihydroxy 2-butanone 4-phosphate synthase: RSal33209_2346.
6. 5-Amino-6-(1-D-ribitylamino)uracil + L-3,4-Dihydroxybutan-2-one 4-phosphate <=> 6,7-Dimethyl-8-(D-ribityl)lumazine. 5-Amino-6-(1-D-ribitylamino)uracil + L-3,4-Dihydroxybutan-2-one 4-phosphate <=> 6,7-Dimethyl-8-(D-ribityl)lumazine + 2 H2O + Orthophosphate (R04457, EC 2.5.1.78). Catalysed by 6,7-dimethyl-8-ribityllumazine synthase: RSal33209_2344.
7. 6,7-Dimethyl-8-(D-ribityl)lumazine <=> Riboflavin. 2 6,7-Dimethyl-8-(D-ribityl)lumazine <=> Riboflavin + 5-Amino-6-(1-D-ribitylamino)uracil (R00066, EC 2.5.1.9). Catalysed by riboflavin synthase: RSal33209_2347.
8. Riboflavin <=> FMN. ATP + Riboflavin <=> ADP + FMN (R00549, EC 2.7.1.26). Catalysed by riboflavin kinase / FMN adenylyltransferase: RSal33209_0668.
9. FMN <=> FAD. ATP + FMN <=> Diphosphate + FAD (R00161, EC 2.7.7.2). Catalysed by riboflavin kinase / FMN adenylyltransferase: RSal33209_0668.

[C5 isoprenoid biosynthesis, non-mevalonate pathway (module M00096, partly present)]
1. D-Glyceraldehyde 3-phosphate + Pyruvate <=> 1-Deoxy-D-xylulose 5-phosphate. Pyruvate + D-Glyceraldehyde 3-phosphate <=> 1-Deoxy-D-xylulose 5-phosphate + CO2 (R05636, EC 2.2.1.7). Catalysed by 1-deoxy-D-xylulose-5-phosphate synthase: RSal33209_2392.
2. 1-Deoxy-D-xylulose 5-phosphate <=> 2-C-Methyl-D-erythritol 4-phosphate. 2-C-Methyl-D-erythritol 4-phosphate + NADP+ <=> 1-Deoxy-D-xylulose 5-phosphate + NADPH + H+ (R05688, EC 1.1.1.267). Catalysed by 1-deoxy-D-xylulose-5-phosphate reductoisomerase: RSal33209_0635.
3. 2-C-Methyl-D-erythritol 4-phosphate <=> 4-(Cytidine 5'-diphospho)-2-C-methyl-D-erythritol. 2-C-Methyl-D-erythritol 4-phosphate + CTP <=> 4-(Cytidine 5'-diphospho)-2-C-methyl-D-erythritol + Diphosphate (R05633, EC 2.7.7.60). Catalysed by 2-C-methyl-D-erythritol 4-phosphate cytidylyltransferase: RSal33209_0409.
4. 4-(Cytidine 5'-diphospho)-2-C-methyl-D-erythritol <=> 2-Phospho-4-(cytidine 5'-diphospho)-2-C-methyl-D-erythritol. 4-(Cytidine 5'-diphospho)-2-C-methyl-D-erythritol + ATP <=> 2-Phospho-4-(cytidine 5'-diphospho)-2-C-methyl-D-erythritol + ADP (R05634, EC 2.7.1.148). Catalysed by 4-diphosphocytidyl-2-C-methyl-D-erythritol kinase: RSal33209_2993.
5. 2-Phospho-4-(cytidine 5'-diphospho)-2-C-methyl-D-erythritol <=> 2-C-Methyl-D-erythritol 2,4-cyclodiphosphate. 2-Phospho-4-(cytidine 5'-diphospho)-2-C-methyl-D-erythritol <=> 2-C-Methyl-D-erythritol 2,4-cyclodiphosphate + CMP (R05637, EC 4.6.1.12). Catalysed by 2-C-methyl-D-erythritol 2,4-cyclodiphosphate synthase: RSal33209_0410.
6. 2-C-Methyl-D-erythritol 2,4-cyclodiphosphate <=> 1-Hydroxy-2-methyl-2-butenyl 4-diphosphate. 2-C-Methyl-D-erythritol 2,4-cyclodiphosphate + 2 Reduced ferredoxin <=> 1-Hydroxy-2-methyl-2-butenyl 4-diphosphate + H2O + 2 Oxidized ferredoxin (R08689, EC 1.17.7.1). Catalysed by (E)-4-hydroxy-3-methylbut-2-enyl-diphosphate synthase: RSal33209_0641. Alternatively: 1-Hydroxy-2-methyl-2-butenyl 4-diphosphate + H2O + Oxidized flavodoxin <=> 2-C-Methyl-D-erythritol 2,4-cyclodiphosphate + Reduced flavodoxin (R10859, EC 1.17.7.3). Catalysed by (E)-4-hydroxy-3-methylbut-2-enyl-diphosphate synthase: RSal33209_0641.
7. 1-Hydroxy-2-methyl-2-butenyl 4-diphosphate <=> Isopentenyl diphosphate. 1-Hydroxy-2-methyl-2-butenyl 4-diphosphate + 2 Reduced ferredoxin + 2 H+ <=> Isopentenyl diphosphate + 2 Oxidized ferredoxin + H2O (R05884, EC 1.17.7.4). Catalysed by 4-hydroxy-3-methylbut-2-en-1-yl diphosphate reductase: RSal33209_1156.
8. Isopentenyl diphosphate <=> Dimethylallyl diphosphate. Reaction R01123. No gene is listed for this step.

[Lysine biosynthesis, DAP aminotransferase pathway, aspartate => lysine (module M00527, partly present)]
1. L-Aspartate <=> 4-Phospho-L-aspartate. Reaction R00480 (RSal33209_3360), as in step 1 of module M00018.
2. 4-Phospho-L-aspartate <=> L-Aspartate 4-semialdehyde. Reaction R02291 (RSal33209_0956), as in step 2 of module M00018.
3. L-Aspartate 4-semialdehyde <=> (2S,4S)-4-Hydroxy-2,3,4,5-tetrahydrodipicolinate. L-Aspartate 4-semialdehyde + Pyruvate <=> (2S,4S)-4-Hydroxy-2,3,4,5-tetrahydrodipicolinate + H2O (R10147, EC 4.3.3.7). Catalysed by 4-hydroxy-tetrahydrodipicolinate synthase: RSal33209_0701, RSal33209_1505, RSal33209_1556.
4. (2S,4S)-4-Hydroxy-2,3,4,5-tetrahydrodipicolinate <=> 2,3,4,5-Tetrahydrodipicolinate. 2,3,4,5-Tetrahydrodipicolinate + NAD+ + H2O <=> (2S,4S)-4-Hydroxy-2,3,4,5-tetrahydrodipicolinate + NADH + H+ (R04198, EC 1.17.1.8). Catalysed by 4-hydroxy-tetrahydrodipicolinate reductase: RSal33209_0697. Alternatively: 2,3,4,5-Tetrahydrodipicolinate + NADP+ + H2O <=> (2S,4S)-4-Hydroxy-2,3,4,5-tetrahydrodipicolinate + NADPH + H+ (R04199, EC 1.17.1.8). Catalysed by 4-hydroxy-tetrahydrodipicolinate reductase: RSal33209_0697.
5. 2,3,4,5-Tetrahydrodipicolinate <=> LL-2,6-Diaminoheptanedioate. Reaction R07613. No gene is listed for this step.
6. LL-2,6-Diaminoheptanedioate <=> meso-2,6-Diaminoheptanedioate (R02735, EC 5.1.1.7). Catalysed by diaminopimelate epimerase: RSal33209_0728.
7. meso-2,6-Diaminoheptanedioate <=> L-Lysine. meso-2,6-Diaminoheptanedioate <=> L-Lysine + CO2 (R00451, EC 4.1.1.20). Catalysed by diaminopimelate decarboxylase: RSal33209_1428.

[Menaquinone biosynthesis, chorismate (+ polyprenyl-PP) => menaquinol (module M00116, partly present)]
1. Chorismate <=> Isochorismate (R01717, EC 5.4.4.2). Catalysed by menaquinone-specific isochorismate synthase: RSal33209_2639.
2. Isochorismate <=> 2-Succinyl-5-enolpyruvyl-6-hydroxy-3-cyclohexene-1-carboxylate. Isochorismate + 2-Oxoglutarate <=> 2-Succinyl-5-enolpyruvyl-6-hydroxy-3-cyclohexene-1-carboxylate + CO2 (R08165, EC 2.2.1.9). Catalysed by 2-succinyl-5-enolpyruvyl-6-hydroxy-3-cyclohexene-1-carboxylate synthase: RSal33209_2643.
3. 2-Succinyl-5-enolpyruvyl-6-hydroxy-3-cyclohexene-1-carboxylate <=> (1R,6R)-6-Hydroxy-2-succinylcyclohexa-2,4-diene-1-carboxylate. Reaction R08166. No gene is listed for this step.
4. (1R,6R)-6-Hydroxy-2-succinylcyclohexa-2,4-diene-1-carboxylate <=> 2-Succinylbenzoate. 2-Succinylbenzoate + H2O <=> (1R,6R)-6-Hydroxy-2-succinylcyclohexa-2,4-diene-1-carboxylate (R04031, EC 4.2.1.113). Catalysed by o-succinylbenzoate synthase: RSal33209_1319, RSal33209_2644.
5. 2-Succinylbenzoate <=> 2-Succinylbenzoyl-CoA. ATP + 2-Succinylbenzoate + CoA <=> AMP + Diphosphate + 2-Succinylbenzoyl-CoA (R04030, EC 6.2.1.26). Catalysed by o-succinylbenzoate---CoA ligase: RSal33209_2701.
6. 2-Succinylbenzoyl-CoA <=> 1,4-Dihydroxy-2-naphthoyl-CoA. 2-Succinylbenzoyl-CoA <=> 1,4-Dihydroxy-2-naphthoyl-CoA + H2O (R07263, EC 4.1.3.36). Catalysed by naphthoate synthase: RSal33209_2700.
7. 1,4-Dihydroxy-2-naphthoyl-CoA <=> 1,4-Dihydroxy-2-naphthoate. Reaction R07262. No gene is listed for this step.
8. 1,4-Dihydroxy-2-naphthoate + all-trans-Polyprenyl diphosphate <=> Demethylmenaquinol. all-trans-Polyprenyl diphosphate + 1,4-Dihydroxy-2-naphthoate <=> Demethylmenaquinol + Diphosphate + CO2 (R10757, EC 2.5.1.74). Catalysed by 1,4-dihydroxy-2-naphthoate polyprenyltransferase: RSal33209_2702.
9. Demethylmenaquinol <=> Menaquinol. Demethylmenaquinol + S-Adenosyl-L-methionine <=> Menaquinol + S-Adenosyl-L-homocysteine (R09736, EC 2.1.1.163). Catalysed by demethylmenaquinone methyltransferase / 2-methoxy-6-polyprenyl-1,4-benzoquinol methylase: ubiE (RSal33209_2638).

[Shikimate pathway, phosphoenolpyruvate + erythrose-4P => chorismate (module M00022, partly present)]
1. Phosphoenolpyruvate + D-Erythrose 4-phosphate <=> 2-Dehydro-3-deoxy-D-arabino-heptonate 7-phosphate. Phosphoenolpyruvate + D-Erythrose 4-phosphate + H2O <=> 2-Dehydro-3-deoxy-D-arabino-heptonate 7-phosphate + Orthophosphate (R01826, EC 2.5.1.54). Catalysed by 3-deoxy-7-phosphoheptulonate synthase: RSal33209_2514.
2. 2-Dehydro-3-deoxy-D-arabino-heptonate 7-phosphate <=> 3-Dehydroquinate. 2-Dehydro-3-deoxy-D-arabino-heptonate 7-phosphate <=> 3-Dehydroquinate + Orthophosphate (R03083, EC 4.2.3.4). Catalysed by 3-dehydroquinate synthase: RSal33209_1973.
3. 3-Dehydroquinate <=> 3-Dehydroshikimate. 3-Dehydroquinate <=> 3-Dehydroshikimate + H2O (R03084, EC 4.2.1.10). Catalysed by 3-dehydroquinate dehydratase II: RSal33209_2789.
4. 3-Dehydroshikimate <=> Shikimate. Reaction R02413. No gene is listed for this step.
5. Shikimate <=> Shikimate 3-phosphate. ATP + Shikimate <=> ADP + Shikimate 3-phosphate (R02412, EC 2.7.1.71). Catalysed by shikimate kinase: RSal33209_1974.
6. Shikimate 3-phosphate <=> 5-O-(1-Carboxyvinyl)-3-phosphoshikimate. Phosphoenolpyruvate + Shikimate 3-phosphate <=> Orthophosphate + 5-O-(1-Carboxyvinyl)-3-phosphoshikimate (R03460, EC 2.5.1.19). Catalysed by 3-phosphoshikimate 1-carboxyvinyltransferase: RSal33209_1382.
7. 5-O-(1-Carboxyvinyl)-3-phosphoshikimate <=> Chorismate. 5-O-(1-Carboxyvinyl)-3-phosphoshikimate <=> Chorismate + Orthophosphate (R01714, EC 4.2.3.5). Catalysed by chorismate synthase: RSal33209_1975.

[Tryptophan biosynthesis, chorismate => tryptophan (module M00023, partly present)]
1. Chorismate <=> Anthranilate. Chorismate + Ammonia <=> Anthranilate + Pyruvate + H2O (R00985, EC 4.1.3.27). Catalysed by anthranilate synthase component I: RSal33209_2337. Alternatively: Chorismate + L-Glutamine <=> Anthranilate + Pyruvate + L-Glutamate (R00986, EC 4.1.3.27). Catalysed by anthranilate synthase component I: RSal33209_2337.
2. Anthranilate <=> N-(5-Phospho-D-ribosyl)anthranilate. N-(5-Phospho-D-ribosyl)anthranilate + Diphosphate <=> Anthranilate + 5-Phospho-alpha-D-ribose 1-diphosphate (R01073, EC 2.4.2.18). Catalysed by anthranilate phosphoribosyltransferase: RSal33209_1575.
3. N-(5-Phospho-D-ribosyl)anthranilate <=> 1-(2-Carboxyphenylamino)-1-deoxy-D-ribulose 5-phosphate (R03509, EC 5.3.1.24). Catalysed by phosphoribosyl isomerase A: RSal33209_0739.
4. 1-(2-Carboxyphenylamino)-1-deoxy-D-ribulose 5-phosphate <=> Indoleglycerol phosphate. 1-(2-Carboxyphenylamino)-1-deoxy-D-ribulose 5-phosphate <=> Indoleglycerol phosphate + CO2 + H2O (R03508, EC 4.1.1.48). Catalysed by indole-3-glycerol phosphate synthase: RSal33209_2334.
5. Indoleglycerol phosphate <=> L-Tryptophan. L-Serine + Indoleglycerol phosphate <=> L-Tryptophan + D-Glyceraldehyde 3-phosphate + H2O (R02722, EC 4.2.1.20). Catalysed by tryptophan synthase alpha chain: RSal33209_2332; tryptophan synthase beta chain: RSal33209_2333.

[Glyoxylate cycle (module M00012, partly present)]
1. Acetyl-CoA + Oxaloacetate <=> Citrate. Citrate + CoA <=> Acetyl-CoA + H2O + Oxaloacetate (R00351, EC 2.3.3.1, 2.3.3.5). Catalysed by citrate synthase: RSal33209_1176, RSal33209_2898, RSal33209_2901; 2-methylcitrate synthase: RSal33209_0824.
2. Citrate <=> cis-Aconitate. Citrate <=> cis-Aconitate + H2O (R01325, EC 4.2.1.3). Catalysed by aconitate hydratase: RSal33209_2393.
3. cis-Aconitate <=> Isocitrate. Isocitrate <=> cis-Aconitate + H2O (R01900, EC 4.2.1.3). Catalysed by aconitate hydratase: RSal33209_2393.
4. Isocitrate <=> Glyoxylate. Isocitrate <=> Succinate + Glyoxylate (R00479, EC 4.1.3.1). Catalysed by isocitrate/methylisocitrate lyase: RSal33209_0173.
5. Acetyl-CoA + Glyoxylate <=> (S)-Malate. (S)-Malate + CoA <=> Acetyl-CoA + H2O + Glyoxylate (R00472, EC 2.3.3.9). Catalysed by malate synthase: RSal33209_0170.
6. (S)-Malate <=> Oxaloacetate. Reaction R00342. No gene is listed for this step.

[Ornithine-ammonia cycle (module M00978, partly present)]
1. Ammonia <=> L-Glutamine. ATP + L-Glutamate + Ammonia <=> ADP + Orthophosphate + L-Glutamine (R00253, EC 6.3.1.2). Catalysed by glutamine synthetase: RSal33209_0601, RSal33209_2447, RSal33209_2463.
2. L-Glutamine <=> Carbamoyl phosphate. 2 ATP + L-Glutamine + HCO3- + H2O <=> 2 ADP + Orthophosphate + L-Glutamate + Carbamoyl phosphate (R00575, EC 6.3.5.5). Catalysed by carbamoyl-phosphate synthase large subunit: RSal33209_1963; carbamoyl-phosphate synthase small subunit: RSal33209_1964.
3. Carbamoyl phosphate <=> L-Citrulline. Carbamoyl phosphate + L-Ornithine <=> Orthophosphate + L-Citrulline (R01398, EC 2.1.3.3). Catalysed by ornithine carbamoyltransferase: RSal33209_0781.
4. L-Citrulline <=> N-(L-Arginino)succinate. ATP + L-Citrulline + L-Aspartate <=> AMP + Diphosphate + N-(L-Arginino)succinate (R01954, EC 6.3.4.5). Catalysed by argininosuccinate synthase: RSal33209_0783.
5. N-(L-Arginino)succinate <=> L-Arginine. N-(L-Arginino)succinate <=> Fumarate + L-Arginine (R01086, EC 4.3.2.1). Catalysed by argininosuccinate lyase: RSal33209_0784, RSal33209_1825.
6. L-Arginine <=> CO2 + Ammonia. Reaction R13308. No gene is listed for this step.

[Pantothenate biosynthesis, valine/L-aspartate => pantothenate (module M00119, partly present)]
1. L-Valine <=> 3-Methyl-2-oxobutanoic acid. Reaction R01214 (RSal33209_1061), as in step 5 of module M00019.
2. 3-Methyl-2-oxobutanoic acid <=> 2-Dehydropantoate. 5,10-Methylenetetrahydrofolate + 3-Methyl-2-oxobutanoic acid + H2O <=> Tetrahydrofolate + 2-Dehydropantoate (R01226, EC 2.1.2.11). Catalysed by 3-methyl-2-oxobutanoate hydroxymethyltransferase: RSal33209_2464.
3. 2-Dehydropantoate <=> (R)-Pantoate. Reaction R02472. No gene is listed for this step.
4. New starting compound: L-Aspartate <=> beta-Alanine. L-Aspartate <=> beta-Alanine + CO2 (R00489, EC 4.1.1.11, 4.1.1.15). Catalysed by aspartate 1-decarboxylase: RSal33209_2226; glutamate decarboxylase: RSal33209_2078.
5. (R)-Pantoate + beta-Alanine <=> Pantothenate. ATP + (R)-Pantoate + beta-Alanine <=> AMP + Diphosphate + Pantothenate (R02473, EC 6.3.2.1). Catalysed by pantoate--beta-alanine ligase: RSal33209_3206.

[Phenylalanine biosynthesis, chorismate => phenylpyruvate => phenylalanine (module M00024, partly present)]
1. Chorismate <=> Prephenate (R01715, EC 5.4.99.5). Catalysed by chorismate mutase: RSal33209_1655.
2. Prephenate <=> Phenylpyruvate. Prephenate <=> Phenylpyruvate + H2O + CO2 (R01373, EC 4.2.1.51). Catalysed by prephenate dehydratase: RSal33209_3228.
3. Phenylpyruvate <=> L-Phenylalanine. L-Phenylalanine + 2-Oxoglutarate <=> Phenylpyruvate + L-Glutamate (R00694, EC 2.6.1.1, 2.6.1.9). Catalysed by aspartate aminotransferase: RSal33209_0658; histidinol-phosphate aminotransferase: RSal33209_0567, RSal33209_0735.

[C10-C20 isoprenoid biosynthesis, bacteria (module M00364, partly present)]
1. Dimethylallyl diphosphate + Isopentenyl diphosphate <=> Geranyl diphosphate. Dimethylallyl diphosphate + Isopentenyl diphosphate <=> Diphosphate + Geranyl diphosphate (R01658, EC 2.5.1.1). Catalysed by geranylgeranyl diphosphate synthase, type I: RSal33209_2509.
2. Geranyl diphosphate + Isopentenyl diphosphate <=> trans,trans-Farnesyl diphosphate. Geranyl diphosphate + Isopentenyl diphosphate <=> Diphosphate + trans,trans-Farnesyl diphosphate (R02003, EC 2.5.1.10). Catalysed by geranylgeranyl diphosphate synthase, type I: RSal33209_2509.
3. trans,trans-Farnesyl diphosphate + Isopentenyl diphosphate <=> Geranylgeranyl diphosphate. trans,trans-Farnesyl diphosphate + Isopentenyl diphosphate <=> Diphosphate + Geranylgeranyl diphosphate (R02061, EC 2.5.1.29). Catalysed by geranylgeranyl diphosphate synthase, type I: RSal33209_2509.

[Trehalose biosynthesis, D-glucose-1P => trehalose (module M00565, partly present)]
1. D-Glucose 1-phosphate <=> ADP-glucose. ATP + D-Glucose 1-phosphate <=> Diphosphate + ADP-glucose (R00948, EC 2.7.7.27). Catalysed by glucose-1-phosphate adenylyltransferase: RSal33209_2080.
2. ADP-glucose <=> Amylose. Reaction R02421. No gene is listed for this step.
3. Amylose <=> Starch (R02110, EC 2.4.1.18). Catalysed by 1,4-alpha-glucan branching enzyme: RSal33209_0428.
4. Starch <=> Maltodextrin. Starch + n H2O <=> (n+1) Maltodextrin (R11261, EC 3.2.1.68). Catalysed by isoamylase: RSal33209_1717.
5. Maltodextrin <=> 1-alpha-D-[(1->4)-alpha-D-Glucosyl](n-1)-alpha-D-glucopyranoside. Reaction R01824. No gene is listed for this step.
6. 1-alpha-D-[(1->4)-alpha-D-Glucosyl](n-1)-alpha-D-glucopyranoside <=> alpha,alpha-Trehalose. Reaction R11256. No gene is listed for this step.

[Further reactions]
OPC8-CoA <=> trans-2-Enoyl-OPC8-CoA. OPC8-CoA + FAD <=> trans-2-Enoyl-OPC8-CoA + FADH2 (R07888, EC 1.3.3.6). Catalysed by acyl-CoA oxidase: RSal33209_2074.
3-Oxo-OPC8-CoA <=> OPC6-CoA. OPC6-CoA + Acetyl-CoA <=> CoA + 3-Oxo-OPC8-CoA (R07891, EC 2.3.1.16). Catalysed by acetyl-CoA acyltransferase: RSal33209_2384.
OPC6-CoA <=> trans-2-Enoyl-OPC6-CoA. OPC6-CoA + FAD <=> trans-2-Enoyl-OPC6-CoA + FADH2 (R07892, EC 1.3.3.6). Catalysed by acyl-CoA oxidase: RSal33209_2074.
3-Oxo-OPC6-CoA <=> OPC4-CoA. OPC4-CoA + Acetyl-CoA <=> CoA + 3-Oxo-OPC6-CoA (R07895, EC 2.3.1.16). Catalysed by acetyl-CoA acyltransferase: RSal33209_2384.
OPC4-CoA <=> trans-2-Enoyl-OPC4-CoA. OPC4-CoA + FAD <=> trans-2-Enoyl-OPC4-CoA + FADH2 (R07896, EC 1.3.3.6). Catalysed by acyl-CoA oxidase: RSal33209_2074.
3-Oxo-OPC4-CoA <=> (+)-7-Isojasmonic acid CoA. (+)-7-Isojasmonic acid CoA + Acetyl-CoA <=> CoA + 3-Oxo-OPC4-CoA (R07899, EC 2.3.1.16). Catalysed by acetyl-CoA acyltransferase: RSal33209_2384.
Acetyl-CoA <=> Acetoacetyl-CoA. 2 Acetyl-CoA <=> CoA + Acetoacetyl-CoA (R00238, EC 2.3.1.16, 2.3.1.9). Catalysed by acetyl-CoA C-acetyltransferase: RSal33209_2072, RSal33209_2109, RSal33209_2196, RSal33209_3441; acetyl-CoA acyltransferase: RSal33209_2384.
2-Phosphoglycolate <=> Glycolate. 2-Phosphoglycolate + H2O <=> Glycolate + Orthophosphate (R01334, EC 3.1.3.18). Catalysed by phosphoglycolate phosphatase: RSal33209_2278.
Glycolate + Oxygen <=> Glyoxylate + Hydrogen peroxide (R00475, EC 1.1.3.15). Catalysed by glycolate dehydrogenase FAD-linked subunit: RSal33209_0440.
Hydrogen peroxide <=> Oxygen. 2 Hydrogen peroxide <=> Oxygen + 2 H2O (R00009, EC 1.11.1.6). Catalysed by catalase: RSal33209_0845.
Glyoxylate + L-Glutamate <=> 2-Oxoglutarate + Glycine. Glycine + 2-Oxoglutarate <=> Glyoxylate + L-Glutamate (R00372, EC 2.6.1.-). Catalysed by 2-aminoadipate transaminase: RSal33209_0576.
Glycine <=> L-Serine. 5,10-Methylenetetrahydrofolate + Glycine + H2O <=> Tetrahydrofolate + L-Serine (R00945, EC 2.1.2.1). Catalysed by glycine hydroxymethyltransferase: RSal33209_0271, RSal33209_1724.
Glycine <=> Ammonia. Glycine + Tetrahydrofolate + NAD+ <=> 5,10-Methylenetetrahydrofolate + Ammonia + CO2 + NADH + H+ (R01221, EC 1.4.1.27). Catalysed by glycine cleavage system P protein (glycine dehydrogenase): RSal33209_1721; dihydrolipoyl dehydrogenase: RSal33209_2431; glycine cleavage system T protein (aminomethyltransferase): RSal33209_1722; glycine cleavage system H protein: RSal33209_1723, RSal33209_2531.
2-Methoxy-6-all-trans-polyprenyl-1,4-benzoquinol <=> 5-Methoxy-2-methyl-3-(all-trans-polyprenyl)benzene-1,4-diol. S-Adenosyl-L-methionine + 2-Methoxy-6-all-trans-polyprenyl-1,4-benzoquinol <=> S-Adenosyl-L-homocysteine + 5-Methoxy-2-methyl-3-(all-trans-polyprenyl)benzene-1,4-diol (R09737, EC 2.1.1.201). Catalysed by demethylmenaquinone methyltransferase / 2-methoxy-6-polyprenyl-1,4-benzoquinol methylase: ubiE.
D-Fructose 6-phosphate <=> D-Mannose 6-phosphate. D-Mannose 6-phosphate <=> D-Fructose 6-phosphate (R00772, EC 5.3.1.8). Catalysed by mannose-6-phosphate isomerase: RSal33209_3026.
D-Mannose 6-phosphate <=> D-Mannose 1-phosphate (R01818, EC 5.4.2.8). Catalysed by phosphomannomutase: RSal33209_0028, RSal33209_2965.
D-Mannose 1-phosphate <=> GDP-mannose. GTP + D-Mannose 1-phosphate <=> Diphosphate + GDP-mannose (R00885, EC 2.7.7.13). Catalysed by mannose-1-phosphate guanylyltransferase: RSal33209_0304.
Anthraniloyl-CoA <=> 2-Methylquinolin-4-ol. Anthraniloyl-CoA + 2 Malonyl-CoA <=> 2-Methylquinolin-4-ol + 3 CO2 + 3 CoA (R12049, EC 2.3.1.-). Catalysed by acyl carrier protein: RSal33209_1100, RSal33209_2541.
Indoleglycerol phosphate <=> Indole. Indoleglycerol phosphate <=> Indole + D-Glyceraldehyde 3-phosphate (R02340, EC 4.2.1.20). Catalysed by tryptophan synthase alpha chain: RSal33209_2332; tryptophan synthase beta chain: RSal33209_2333.
L-Methionine <=> S-Adenosyl-L-methionine. Orthophosphate + Diphosphate + S-Adenosyl-L-methionine <=> ATP + L-Methionine + H2O (R00177, EC 2.5.1.6). Catalysed by S-adenosylmethionine synthetase: RSal33209_1956.
2-[(L-Alanin-3-ylcarbamoyl)methyl]-2-hydroxybutanedioate <=> 2-[(2-Aminoethylcarbamoyl)methyl]-2-hydroxybutanedioate. 2-[(L-Alanin-3-ylcarbamoyl)methyl]-2-hydroxybutanedioate <=> 2-[(2-Aminoethylcarbamoyl)methyl]-2-hydroxybutanedioate + CO2 (R12309, EC 4.1.1.117). Catalysed by 2-[(L-alanin-3-ylcarbamoyl)methyl]-2-hydroxybutanedioate decarboxylase: RSal33209_1689.
L-Arogenate <=> L-Phenylalanine. L-Arogenate <=> L-Phenylalanine + H2O + CO2 (R00691, EC 4.2.1.51). Catalysed by prephenate dehydratase: RSal33209_3228.
trans,trans-Farnesyl diphosphate <=> di-trans,poly-cis-Undecaprenyl diphosphate. trans,trans-Farnesyl diphosphate + 8 Isopentenyl diphosphate <=> di-trans,poly-cis-Undecaprenyl diphosphate + 8 Diphosphate (R06447, EC 2.5.1.31). Catalysed by undecaprenyl diphosphate synthase: RSal33209_1591.
Acyl-carrier protein + Malonyl-CoA <=> Malonyl-[acyl-carrier protein]. Malonyl-CoA + Acyl-carrier protein <=> CoA + Malonyl-[acyl-carrier protein] (R01626, EC 2.3.1.39). Catalysed by [acyl-carrier-protein] S-malonyltransferase: RSal33209_1102.
Acetyl-CoA <=> Malonyl-CoA. ATP + Acetyl-CoA + HCO3- <=> ADP + Orthophosphate + Malonyl-CoA (R00742, EC 6.4.1.2). Catalysed by acetyl-CoA/propionyl-CoA/long-chain acyl-CoA carboxylase, biotin carboxylase, biotin carboxyl carrier protein: RSal33209_2957.
Acetaldehyde <=> Acetate. Acetaldehyde + NAD+ + H2O <=> Acetate + NADH + H+ (R00710, EC 1.2.1.3). Catalysed by aldehyde dehydrogenase (NAD+): RSal33209_3450.
Acetate <=> Acetyl-CoA. ATP + Acetate + CoA <=> AMP + Diphosphate + Acetyl-CoA (R00235, EC 6.2.1.1). Catalysed by acetyl-CoA synthetase: RSal33209_1846, RSal33209_2768.
Propanoyl-CoA + Acetyl-CoA <=> 2-Methylacetoacetyl-CoA. Propanoyl-CoA + Acetyl-CoA <=> CoA + 2-Methylacetoacetyl-CoA (R00927, EC 2.3.1.16). Catalysed by acetyl-CoA acyltransferase: RSal33209_2384.
Malonyl-CoA <=> Dodecanoyl-[acyl-carrier protein]. Malonyl-CoA + Acetyl-CoA <=> Dodecanoyl-[acyl-carrier protein] (R11671). Catalysed by 3-oxoacyl-[acyl-carrier protein] reductase: RSal33209_2071, RSal33209_2097, RSal33209_2098, RSal33209_2130, RSal33209_3061; [acyl-carrier-protein] S-malonyltransferase: RSal33209_1102.
L-Aspartate <=> Oxaloacetate. L-Aspartate + 2-Oxoglutarate <=> Oxaloacetate + L-Glutamate (R00355, EC 2.6.1.1). Catalysed by aspartate aminotransferase: RSal33209_0658.
Phosphoenolpyruvate + Glycerone <=> Pyruvate + Glycerone phosphate (R01012, EC 2.7.1.121). Catalysed by phosphoenolpyruvate---glycerone phosphotransferase subunit DhaK: RSal33209_3184.
Pyruvate <=> Phosphoenolpyruvate. ATP + Pyruvate <=> ADP + Phosphoenolpyruvate (R00200, EC 2.7.1.40). Catalysed by pyruvate kinase: RSal33209_2327.
